Pathway: Pinene, camphor and geraniol degradation - Bacillus subtilis subsp. subtilis AG1839
KEGG pathway bsut00907
Organism: Bacillus subtilis subsp. subtilis AG1839 (Prokaryotes > Bacteria > Bacilli > Bacillus)
Projected from a reference pathway through KEGG orthologs, so not all of it need apply to this organism.
Class: Metabolism > Metabolism of terpenoids and polyketides

[Reactions]
  3-Hydroxy-3-(4-methylpent-3-en-1-yl)glutaryl-CoA => 7-Methyl-3-oxo-6-octenoyl-CoA. 3-Hydroxy-3-(4-methylpent-3-en-1-yl)glutaryl-CoA <=> 7-Methyl-3-oxo-6-octenoyl-CoA + Acetate (R08090, EC 4.1.3.4). Catalysed by hydroxymethylglutaryl-CoA lyase: yngG (BSUB_01961).
  7-Methyl-3-oxo-6-octenoyl-CoA => 5-Methylhex-4-enoyl-CoA. 7-Methyl-3-oxo-6-octenoyl-CoA + CoA <=> 5-Methylhex-4-enoyl-CoA + Acetyl-CoA (R08091, EC 2.3.1.16). Catalysed by acetyl-CoA acyltransferase: fadA (BSUB_03504).
  5-Methyl-3-oxo-4-hexenoyl-CoA => 3-Methylcrotonyl-CoA. 5-Methyl-3-oxo-4-hexenoyl-CoA + CoA <=> 3-Methylcrotonyl-CoA + Acetyl-CoA (R08095, EC 2.3.1.16). Catalysed by acetyl-CoA acyltransferase: fadA.
